Lactobacillus zymae DSM 19395 (Tjmoutinho/Lactobacillus): Valine, leucine and isoleucine biosynthesis
Organism: Levilactobacillus zymae DSM 19395
3 reactions and 1 gene.
The model file names no subsystems; reactions are grouped by the subsystem or pathway that their identifiers have in BiGG, VMH, KEGG or MetaCyc, so a group may be only a fragment of its pathway.

1. 3-Isopropylmalate hydro-lyase (rxn02811_c), EC 4.2.1.33
   3-Isopropylmalate <=> H2O + 2-Isopropylmaleate  (cytosol)
   Genes: 1423817_._3_._peg_._1328 or 1423817_._3_._peg_._1328

2. 2-Isopropylmalate hydro-lyase (rxn02789_c), EC 4.2.1.33
   2-Isopropylmalate <=> H2O + 2-Isopropylmaleate  (cytosol)
   Genes: 1423817_._3_._peg_._1328 or 1423817_._3_._peg_._1328

3. L-Isoleucine:NAD+ oxidoreductase(deaminating) (rxn01573_c), EC 1.4.1.9
   H2O + NAD + L-Isoleucine => NADH + NH3 + H+ + 3MOP  (cytosol)